# Peroxisome - Campylobacter coli FB1
KEGG pathway ccof04146
Organism: Campylobacter coli FB1 (Prokaryotes > Bacteria > Campylobacterota > Campylobacter)
Genes are placed on KEGG's reference pathway by orthology. The organism may not use every step.
Class: Cellular Processes > Transport and catabolism

Peroxisomes are essential organelles that play a key role in redox signalling and lipid homeostasis. They contribute to many crucial metabolic processes such as fatty acid oxidation, biosynthesis of ether lipids and free radical detoxification. The biogenesis of peroxisomes starts with the early peroxins PEX3, PEX16 and PEX19 and proceeds via several steps. The import of membrane proteins into peroxisomes needs PEX19 for recognition, targeting and insertion via docking at PEX3. Matrix proteins in the cytosol are recognized by peroxisomal targeting signals (PTS) and transported to the docking complex at the peroxisomal membrane. Peroxisomes' deficiencies lead to severe and often fatal inherited peroxisomal disorders (PD). PDs are usually classified in two groups. The first group is disorders of peroxisome biogenesis which include Zellweger syndrome, and the second group is single peroxisomal enzyme deficiencies.

[Genes]
* icd2 (VC76_02770): Isocitrate dehydrogenase [NADP] 2 [K00031; EC 1.1.1.42]
* katA (VC76_06950): Catalase [K03781; EC 1.11.1.6]
* srpA (VC76_07700): Catalase-related peroxidase precursor [K03781; EC 1.11.1.6]
* sodB (VC76_07880): Superoxide dismutase:Fe [K04564; EC 1.15.1.1]
